EMBL GEMs Bacteroides coprosuis DSM 18011: Lysine metabolism
Organism: Bacteroides coprosuis DSM 18011
6 reactions and 3 genes.
The model file names no subsystems; reactions are grouped by the subsystem or pathway that their identifiers have in BiGG, VMH, KEGG or MetaCyc, so a group may be only a fragment of its pathway.

- L-Lysine + O2 => CO2 + H+ + H2O + 5-Aminopentanamide in the cytosol. Lysine oxygenase (EC 1.13.12.2), no gene assigned.
- H2O + 5-Aminopentanamide => 5-Aminopentanoate + Ammonia in the cytosol. APENTAMAH (EC 3.5.1.30), encoded by WP_006744752.1.
- 2-Oxoglutarate + 5-Aminopentanoate <=> L-Glutamate + 5-Oxopentanoate in the cytosol. 5-aminopentanoate:2-oxoglutarate aminotransferase (EC 2.6.1.48), no gene assigned.
- H2O + NAD+ + 5-Oxopentanoate => 2 H+ + NADH + Glutarate in the cytosol. Glutarate-semialdehyde:NAD+ oxidoreductase (EC 1.2.1.20), encoded by WP_006744793.1.
- ATP + CoA + Glutarate => ADP + Phosphate + Glutaryl-CoA in the cytosol. Glutaryl-CoA synthetase (EC 6.2.1.6), encoded by WP_006743990.1.
- FAD + H+ + Glutaryl-CoA => Crotonoyl-CoA + CO2 + FADH2 in the cytosol. Glutaryl-CoA dehydrogenase (citosol) (EC 1.3.99.7), no gene assigned.

Genes: WP_006744752.1, WP_006743990.1, WP_006744793.1